EMBL GEMs Propionibacterium acidifaciens DSM 21887: Vitamins and Cofactor Biosynthesis
Organism: Propionibacterium acidifaciens DSM 21887
3 reactions and 3 genes.
The model file names no subsystems; reactions are grouped by the subsystem or pathway that their identifiers have in BiGG, VMH, KEGG or MetaCyc, so a group may be only a fragment of its pathway.

1. Acyl Carrier Protein Synthase, EC 3.6.1.-
   CoA + H2O -> 2 H+ + Pantetheine 4'-phosphate + Adenosine 3',5'-bisphosphate  (cytosol)
   Genes: WP_051245473.1

2. 2C-methyl-D-erythritol 2,4 cyclodiphosphate dehydratase
   2-C-methyl-D-erythritol 2,4-cyclodiphosphate + H+ + Ferredoxin (reduced form 4:2) -> 1-hydroxy-2-methyl-2-(E)-butenyl 4-diphosphate + H2O + Ferredoxin (oxidized form 4:2)  (cytosol)
   Genes: WP_028706471.1

3. Phosphopantothenate-cysteine ligase, EC 6.3.2.5
   D-4'-Phosphopantothenate + CTP + L-Cysteine -> N-((R)-4-Phosphopantothenoyl)-L-cysteine + CDP + H+ + Phosphate  (cytosol)
   Genes: WP_028707145.1

Genes: WP_051245473.1, WP_028706471.1, WP_028707145.1